Lactobacillus plantarum UCMA 3037 (Tjmoutinho/Lactobacillus): Folate biosynthesis
Organism: Lactiplantibacillus plantarum UCMA 3037
10 reactions and 8 genes.
The model file names no subsystems; reactions are grouped by the subsystem or pathway that their identifiers have in BiGG, VMH, KEGG or MetaCyc, so a group may be only a fragment of its pathway.

reaction | equation | compartment | EC | gene rule | PMID
2-amino-4-hydroxy-6-(D-erythro-1,2,3-trihydroxypropyl)-7,8-dihydropteridine glycolaldehyde-lyase | Dihydroneopterin ⇌ Glycolaldehyde + 6-hydroxymethyl dihydropterin | cytosol | 4.1.2.25 | 1284223_._3_._peg_._1089 | -
ATP:2-amino-4-hydroxy-6-hydroxymethyl-7,8-dihydropteridine 6'-pyrophosphotransferase | ATP + 6-hydroxymethyl dihydropterin ⇌ AMP + H+ + 2-Amino-4-hydroxy-6-hydroxymethyl-7-8-dihydropteridinediphosphate | cytosol | 2.7.6.3 | 1284223_._3_._peg_._1090 | -
2-amino-4-hydroxy-6-hydroxymethyl-7,8-dihydropteridine-diphosphate:4-aminobenzoate 2-amino-4-hydroxydihydropteridine-6-methenyltransferase | ABEE + 2-Amino-4-hydroxy-6-hydroxymethyl-7-8-dihydropteridinediphosphate → PPi + H+ + Dihydropteroate | cytosol | 2.5.1.15 | 1284223_._3_._peg_._1094 or 1284223_._3_._peg_._1965 | -
2-amino-4-hydroxy-6-hydroxymethyl-7,8-dihydropteridine:4-aminobenzoate 2-amino-4-hydroxydihydropteridine-6-methenyltransferase | ABEE + 6-hydroxymethyl dihydropterin ⇌ H2O + Dihydropteroate | cytosol | 2.5.1.15 | 1284223_._3_._peg_._1094 or 1284223_._3_._peg_._1965 | -
7,8-dihydropteroate:L-glutamate ligase (ADP-forming) | ATP + L-Glutamate + Dihydropteroate → ADP + Phosphate + H+ + Dihydrofolate | cytosol | 6.3.2.12, 6.3.2.17 | (1284223_._3_._peg_._1092 or 1284223_._3_._peg_._961) and (1284223_._3_._peg_._1092 or 1284223_._3_._peg_._961) | -
GTP 8,9-hydrolase | H2O + GTP → Formamidopyrimidine nucleoside triphosphate | cytosol | 3.5.4.16 | 1284223_._3_._peg_._1091 or 1284223_._3_._peg_._1300 | -
formamidopyrimidine nucleoside triphosphate amidohydrolase | H2O + Formamidopyrimidine nucleoside triphosphate ⇌ Formate + H+ + 2,5-Diaminopyrimidine nucleoside triphosphate | cytosol | 3.5.4.16 | 1284223_._3_._peg_._1091 or 1284223_._3_._peg_._1300 | -
2,5-Diaminopyrimidine nucleoside triphosphate mutase | 2,5-Diaminopyrimidine nucleoside triphosphate ⇌ 2,5-Diamino-6-(5'-triphosphoryl-3',4'-trihydroxy-2'-oxopentyl)- amino-4-oxopyrimidine | cytosol | 3.5.4.16 | 1284223_._3_._peg_._1091 or 1284223_._3_._peg_._1300 | -
2-Amino-4-hydroxy-6-(erythro-1,2,3-trihydroxypropyl) dihydropteridine triphosphate hydrolase | 2,5-Diamino-6-(5'-triphosphoryl-3',4'-trihydroxy-2'-oxopentyl)- amino-4-oxopyrimidine → H2O + 7,8-Dihydroneopterin 3'-triphosphate | cytosol | 3.5.4.16 | 1284223_._3_._peg_._1091 or 1284223_._3_._peg_._1300 | -
Tetrahydrofolate:L-glutamate gamma-ligase (ADP-forming) | ATP + L-Glutamate + Tetrahydrofolate → ADP + Phosphate + H+ + THF-L-glutamate | cytosol | 6.3.2.17 | (1284223_._3_._peg_._1092 or 1284223_._3_._peg_._961) and (1284223_._3_._peg_._1092 or 1284223_._3_._peg_._961) | -

Genes: 1284223_._3_._peg_._1094, 1284223_._3_._peg_._1965, 1284223_._3_._peg_._1089, 1284223_._3_._peg_._1091, 1284223_._3_._peg_._1300, 1284223_._3_._peg_._1090, 1284223_._3_._peg_._1092, 1284223_._3_._peg_._961